Pathway: Nitrotoluene degradation - Yersinia pestis Shasta
KEGG pathway ypv00633
Organism: Yersinia pestis Shasta (Prokaryotes > Bacteria > Enterobacteria > Yersinia)
Genes are placed on KEGG's reference pathway by orthology. The organism may not use every step.
Class: Metabolism > Xenobiotics biodegradation and metabolism

Reactions:
- Trinitrotoluene => 4-Hydroxylamino-2,6-dinitrotoluene. Trinitrotoluene + 2 NADPH + 2 H+ <=> 4-Hydroxylamino-2,6-dinitrotoluene + 2 NADP+ + H2O (R08014, EC 1.-.-.-). Catalysed by N-ethylmaleimide reductase: BZ15_1148.
- Trinitrotoluene => 4-Hydroxylamino-2,6-dinitrotoluene. Trinitrotoluene + 2 NADH + 2 H+ <=> 4-Hydroxylamino-2,6-dinitrotoluene + 2 NAD+ + H2O (R08017, EC 1.-.-.-). Catalysed by N-ethylmaleimide reductase: BZ15_1148.
- Trinitrotoluene => 2-Hydroxylamino-4,6-dinitrotoluene. Trinitrotoluene + 2 NADH + 2 H+ <=> 2-Hydroxylamino-4,6-dinitrotoluene + 2 NAD+ + H2O (R08042, EC 1.-.-.-). Catalysed by N-ethylmaleimide reductase: BZ15_1148.
